One subsystem of Vibrio_SEED_model (ashi198/FBA_analysis), a genome-scale metabolic model of an organism or community that the file does not name: 4 reactions and 6 genes.
The model file names no subsystems; reactions are grouped by the subsystem or pathway that their identifiers have in BiGG, VMH, KEGG or MetaCyc, so a group may be only a fragment of its pathway.

- NAD + S-(Hydroxymethyl)glutathione <-> NADH + H+ + S-Formylglutathione in the cytosol_0. S-(hydroxymethyl)glutathione dehydrogenase (EC 1.-.-.-, 1.1.1.284), encoded by fig|6666666.1014822.peg.3624.
- ATP + D-fructose-6-phosphate <-> ADP + H+ + D-fructose-1,6-bisphosphate in the cytosol_0. ATP:D-fructose-6-phosphate 1-phosphotransferase (EC 2.7.1.11), encoded by fig|6666666.1014822.peg.64.
- H2O + D-fructose-1,6-bisphosphate -> Phosphate + D-fructose-6-phosphate in the cytosol_0. D-Fructose-1,6-bisphosphate 1-phosphohydrolase (EC 3.1.3.11), encoded by fig|6666666.1014822.peg.70 or fig|6666666.1014822.peg.201 or fig|6666666.1014822.peg.4587.
- D-fructose-1,6-bisphosphate <-> Glycerone-phosphate + Glyceraldehyde3-phosphate in the cytosol_0. D fructose 1 6 bisphosphate D glyceraldehyde 3 phosphate lyase glycerone phosphate forming (EC 4.1.2.13), encoded by fig|6666666.1014822.peg.2062.

Subsystem: Methane metabolism